Starch and sucrose metabolism in Prevotella melaninogenica ATCC 25845
Subsystem of 553174.6 (emmamglass/PATHGENN), a genome-scale metabolic model of Prevotella melaninogenica ATCC 25845. It holds 10 reactions and 17 genes.
The model file names no subsystems; reactions are grouped by the subsystem or pathway that their identifiers have in BiGG, VMH, KEGG or MetaCyc, so a group may be only a fragment of its pathway.
The model names genes by KEGG entries, such as pmz:HMPREF0659_A5243. These are probably homologs, not this organism's own genes.

1. Udp-Glucuronate Decarboxylase (rxn32978_c), EC 4.1.1.35
   UDPglucuronate + H+ => UDP-xylose + CO2  (cytosol)
   Genes: pmz:HMPREF0659_A5243

2. 1,4-alpha-D-Glucan:orthophosphate alpha-D-glucosyltransferase (rxn31426_c), EC 2.4.1.1
   Amylose + Glucose-1-phosphate <=> Starch + Phosphate  (cytosol)
   Genes: pmz:HMPREF0659_A6343 or pmz:HMPREF0659_A5154 or sde:Sde_0560 or osp:Odosp_0296 or pmz:HMPREF0659_A5155

3. D-Glucoside glucohydrolase (rxn06403_c), EC 3.2.1.21
   D-Glucoside + H2O <=> ROH + D-Glucose  (cytosol)
   Genes: boa:Bovatus_01321 or pmz:HMPREF0659_A6561

4. Cellobiose Glucohydrolase (rxn33580_c), EC 3.2.1.21
   CELB + H2O <=> 2 beta-D-Glucose  (cytosol)
   Genes: boa:Bovatus_01321 or pmz:HMPREF0659_A6561

5. maltose glucohydrolase (rxn32595_c), EC 3.2.1.20
   Maltose + H2O <=> 2 ALPHA-D-GLUCOSE  (cytosol)
   Genes: arb:A9P82_00655 or pmz:HMPREF0659_A6410

6. R06088 (rxn28256_c), EC 3.2.1.20, 3.2.1.26, 3.2.1.48
   H2O + Sucrose <=> ALPHA-D-GLUCOSE + FRUCTOSE  (cytosol)
   Genes: arb:A9P82_00655 or tit:Thit_2108 or bhan:CGC63_02540 or pmz:HMPREF0659_A6410

7. Hexokinase (rxn38344_c), EC 2.7.1.1, 2.7.1.4
   FRUCTOSE + ATP <=> ADP + H+ + 6-O-phosphonato-beta-D-fructofuranose  (cytosol)
   Genes: pmz:HMPREF0659_A5128 or pmz:HMPREF0659_A5106

8. Adenosine Diphosphate Glucose Pyrophosphorylase (rxn19776_c), EC 2.7.7.27
   ATP + Glucose-1-phosphate => ADPglucose + PPi  (cytosol)
   Genes: psez:HME7025_01977

9. Beta-Fructofuranosidase (rxn30018_c), EC 3.2.1.26
   6-Phosphosucrose + H2O <=> D-glucose-6-phosphate + D-Fructose  (cytosol)
   Genes: tit:Thit_2108 or bhan:CGC63_02540

10. beta-D-Glucose 1-phosphate 1,6-phosphomutase (rxn01967_c), EC 5.4.2.6
   beta-D-Glucose 1-phosphate <=> beta-D-Glucose 6-phosphate  (cytosol)
   Genes: pdt:Prede_0647 or pmz:HMPREF0659_A6043

Genes: pmz:HMPREF0659_A5243, pmz:HMPREF0659_A6343, pmz:HMPREF0659_A5154, sde:Sde_0560, osp:Odosp_0296, pmz:HMPREF0659_A5155, pmz:HMPREF0659_A5128, pmz:HMPREF0659_A5106, boa:Bovatus_01321, pmz:HMPREF0659_A6561, arb:A9P82_00655, pmz:HMPREF0659_A6410, tit:Thit_2108, bhan:CGC63_02540, psez:HME7025_01977, pdt:Prede_0647, pmz:HMPREF0659_A6043